One subsystem of 1689.18 (emmamglass/Bacterial_Pathogens_GENRE_Database), a genome-scale metabolic model of Bifidobacterium dentium: 5 reactions and 5 genes.
The model file names no subsystems; reactions are grouped by the subsystem or pathway that their identifiers have in BiGG, VMH, KEGG or MetaCyc, so a group may be only a fragment of its pathway.
Identifiers like bdn:BBDE_1293 are KEGG genes, often of other species, which seem to stand in for this genome's matching genes.

1. primary_alcohol:NAD+ oxidoreductase, EC 1.1.1.1, 1.1.1.71
   1-Alcohol + NAD <=> RCHO + NADH + H+  (cytosol)
   Genes: bdn:BBDE_1293 or bde:BDP_0426 or bde:BDP_1109 or toc:Toce_0214

2. Butanoyl-CoA:oxygen 2-oxidoreductase, EC 1.3.3.6, 1.3.8.1, 1.3.99.-
   FAD + Butyryl-CoA <=> Crotonyl-CoA + FADH2  (cytosol)
   Genes: cdo:CDOO_09020

3. Lauroyl-CoA:(acceptor) 2,3-oxidoreductase, EC 1.3.3.6, 1.3.99.-, 1.3.99.13
   (2E)-Dodecenoyl-CoA + FADH2 => Lauroyl-CoA + FAD  (cytosol)
   Genes: cdo:CDOO_09020

4. Octanoyl-CoA:oxygen 2-oxidoreductase, EC 1.3.3.6, 1.3.99.-, 1.3.99.13
   (2E)-Octenoyl-CoA + FADH2 => Octanoyl-CoA + FAD  (cytosol)
   Genes: cdo:CDOO_09020

5. Decanoyl-CoA:(acceptor) 2,3-oxidoreductase, EC 1.3.3.6, 1.3.99.-, 1.3.99.13
   (2E)-Decenoyl-CoA + FADH2 => Decanoyl-CoA + FAD  (cytosol)
   Genes: cdo:CDOO_09020

Subsystem: Fatty Acid Degradation